AGORA2 Escherichia coli KTE211: Glycerophospholipid metabolism (part 1 of 2)
Organism: Escherichia coli KTE211
204 reactions and 76 genes.

1. 2-Acyl-1-(1-alkenyl)-sn-glycero-3-phosphate hydrolase
   2-Acyl-1-(1-Alkenyl)-Sn-Glycero-3-Phosphate + H2O ⇌ 1-Alkenyl-2-acylglycerol + 2 H+ + phosphate  (cytosol)
   Genes: WP_001296149.1

2. CDPcholine:1-alkenyl-2-acylglycerol cholinephosphotransferase
   1-Alkenyl-2-acylglycerol + CDPcholine ⇌ Choline plasmalogen + CMP + H+  (cytosol)
   Genes: WP_001296197.1

3. Acetyl-CoA:1-alkyl-sn-glycero-3-phosphate 2-O-acetyltransferase
   1-alkyl-sn-glycerol 3-phosphate(1-) + Acetyl-CoA + H+ ⇌ 2-Acetyl-1-alkyl-sn-glycero-3-phosphate + CoA  (cytosol)
   Genes: A15W_RS11935 or WP_000989435.1

4. 14-methyl-hexa-decanoyl-ACP[acyl-carrier-protein] transferase, EC 2.3.1.180
   14-methyl-hexa-decanoyl-ACP + CoA ⇌ acyl carrier protein + fa12coa,Anteiso-C17:0 CoA Anteisoheptadecanoyl-CoA  (cytosol)
   Genes: A15W_RS14890

5. 2-methylbutanoyl-CoA[acyl-carrier-protein] transferase, EC 2.3.1.180
   2-methylbutanoyl-CoA(4-) + acyl carrier protein ⇌ 2-methylbutanoyl-ACP,2-methylbutyryl-ACP + CoA  (cytosol)
   Genes: A15W_RS14890

6. 12-methyl-tetra-decanoyl-ACP[acyl-carrier-protein] transferase, EC 2.3.1.180
   12-methyl-tetra-decanoyl-ACP + CoA ⇌ acyl carrier protein + fa4coa,Anteiso-C15:0 CoA Anteisopentadecanoyl-CoA  (cytosol)
   Genes: A15W_RS14890

7. 2-methylpropionyl-CoA[acyl-carrier-protein] transferase, EC 2.3.1.180
   acyl carrier protein + isobutyryl-CoA(4-) ⇌ 2-methylpropionyl-ACP,isobutyryl-ACP + CoA  (cytosol)
   Genes: A15W_RS14890

8. 14-methyl-pentadecanoyl-ACP[acyl-carrier-protein] transferase, EC 2.3.1.180
   14-methyl-pentadecanoyl-ACP + CoA ⇌ acyl carrier protein + fa6coa,Iso-C16:0 CoA Isohexadecanoyl-CoA  (cytosol)
   Genes: A15W_RS14890

9. 15-methyl-hexa-decanoyl-ACP[acyl-carrier-protein] transferase, EC 2.3.1.180
   15-methyl-hexa-decanoyl-ACP + CoA ⇌ acyl carrier protein + fa11coa, Iso-C17:0 CoA Isoheptadecanoyl-CoA  (cytosol)
   Genes: A15W_RS14890

10. 13-methyl-tetra-decanoyl-ACP[acyl-carrier-protein] transferase, EC 2.3.1.180
   13-methyl-tetra-decanoyl-ACP + CoA ⇌ acyl carrier protein + fa3coa,Iso-C15:0 CoA Isopentadecanoyl-CoA  (cytosol)
   Genes: A15W_RS14890

11. 12-methyl-tridecanoyl-ACP[acyl-carrier-protein] transferase, EC 2.3.1.180
   12-methyl-tridecanoyl-ACP + CoA ⇌ acyl carrier protein + fa1coa,Iso-C14:0 CoA Isotetradecanoyl-CoA  (cytosol)
   Genes: A15W_RS14890

12. 3-methylbutanoyl-CoA[acyl-carrier-protein] transferase, EC 2.3.1.180
   acyl carrier protein + Isovaleryl-CoA ⇌ 3-methylbutanoyl-ACP,isovaleryl-ACP + CoA  (cytosol)
   Genes: A15W_RS14890

13. hexadecanoyl-ACP[acyl-carrier-protein] transferase, EC 2.3.1.180
   CoA + Palmitoyl-ACP (n-C16:0ACP) ⇌ acyl carrier protein + Palmitoyl-CoA (n-C16:0CoA)  (cytosol)
   Genes: A15W_RS14890

14. stearyl-ACP[acyl-carrier-protein] transferase, EC 2.3.1.180
   CoA + Octadecanoyl-ACP (n-C18:0ACP) ⇌ acyl carrier protein + Stearoyl-CoA (n-C18:0CoA)  (cytosol)
   Genes: A15W_RS14890

15. tetradecanoyl-ACP[acyl-carrier-protein] transferase, EC 2.3.1.180
   CoA + Myristoyl-ACP (n-C14:0ACP) ⇌ acyl carrier protein + Tetradecanoyl-CoA (n-C14:0CoA)  (cytosol)
   Genes: A15W_RS14890

16. myristoyl-1-acylglycerol-3-phosphate O-acyltransferase, EC 2.3.1.51
   1-tetradecanoyl-sn-glycerol 3-phosphate + Tetradecanoyl-CoA (n-C14:0CoA) → CoA + 1,2-ditetradecanoyl-sn-glycerol 3-phosphate  (cytosol)
   Genes: A15W_RS05400 or WP_000965712.1

17. CDP-diacylglycerol synthetase (n-C14:0), EC 2.7.7.41
   CTP + H+ + 1,2-ditetradecanoyl-sn-glycerol 3-phosphate → CDP-1,2-ditetradecanoylglycerol + Diphosphate  (cytosol)
   Genes: WP_000922441.1 or A15W_RS19645

18. CDP-Diacylglycerol pyrophostatase (n-C14:0), EC 3.6.1.26
   CDP-1,2-ditetradecanoylglycerol + H2O → CMP + 2 H+ + 1,2-ditetradecanoyl-sn-glycerol 3-phosphate  (cytosol)
   Genes: A15W_RS00535 or WP_001296622.1

19. Phosphatidylglycerol synthase (n-C14:0), EC 2.7.8.5
   CDP-1,2-ditetradecanoylglycerol + Glycerol 3-phosphate → CMP + H+ + Phosphatidylglycerophosphate (ditetradecanoyl, n-C14:0)  (cytosol)
   Genes: A15W_RS11155 or WP_001160187.1

20. phosphatidylglycerol phosphate phosphatase (n-C14:0), EC 3.1.3.27
   H2O + Phosphatidylglycerophosphate (ditetradecanoyl, n-C14:0) → Phosphatidylglycerol (ditetradecanoyl, n-C14:0) + phosphate  (cytosol)
   Genes: (A15W_RS17975 or WP_000154050.1) or (WP_001256526.1 or A15W_RS13620)

21. myristoyl-cardiolipin synthase, EC 2.7.8.-
   2 Phosphatidylglycerol (ditetradecanoyl, n-C14:0) ⇌ cardiolipin (tetratetradecanoyl, n-C14:0) + Glycerol  (cytosol)
   Genes: A15W_RS16255 or A15W_RS13765

22. palmitoyl-cardiolipin synthase, EC 2.7.8.-
   2 Phosphatidylglycerol (dihexadecanoyl, n-C16:0) ⇌ cardiolipin (tetrahexadecanoyl, n-C16:0) + Glycerol  (cytosol)
   Genes: A15W_RS13765 or A15W_RS16255

23. stearoyl-cardiolipin synthase, EC 2.7.8.-
   2 Phosphatidylglycerol (dioctadecanoyl, n-C18:0) ⇌ cardiolipin (tetraoctadecanoyl, n-C18:0) + Glycerol  (cytosol)
   Genes: A15W_RS16255 or A15W_RS13765

24. anteisopentadecanoyl-cardiolipin synthase, EC 2.7.8.-
   2 Phosphatidylglycerol (12-methyl-tetradecanoyl, anteiso-C15) ⇌ cardiolipin (12-methyl-tetradecanoyl, anteiso-C15) + Glycerol  (cytosol)
   Genes: A15W_RS16255 or A15W_RS13765

25. anteisoheptadecanoyl-cardiolipin synthase, EC 2.7.8.-
   2 Phosphatidylglycerol (14-methyl-hexadecanoyl, anteiso-C17) ⇌ cardiolipin (14-methyl-hexadecanoyl, anteiso-C17) + Glycerol  (cytosol)
   Genes: A15W_RS13765 or A15W_RS16255

26. isotetradecanoyl-cardiolipin synthase, EC 2.7.8.-
   2 Phosphatidylglycerol (12-methyltridecanoyl, iso-C14) ⇌ cardiolipin (12-methyl-tridecanoyl, iso-C14) + Glycerol  (cytosol)
   Genes: A15W_RS13765 or A15W_RS16255

27. isopentadecanoyl-cardiolipin synthase, EC 2.7.8.-
   2 Phosphatidylglycerol (13-methyltetradecanoyl, iso-C15) ⇌ cardiolipin (13-methyl-tetradecanoyl, iso-C15) + Glycerol  (cytosol)
   Genes: A15W_RS16255 or A15W_RS13765

28. isohexadecanoyl-cardiolipin synthase, EC 2.7.8.-
   2 Phosphatidylglycerol (14-methylpentadecanoyl, iso-C16) ⇌ cardiolipin (14-methyl-pentadecanoyl, iso-C16) + Glycerol  (cytosol)
   Genes: A15W_RS13765 or A15W_RS16255

29. isoheptadecanoyl-cardiolipin synthase, EC 2.7.8.-
   2 Phosphatidylglycerol (15-methyl-hexadecanoyl, iso-C17) ⇌ cardiolipin (15-methyl-hexadecanoyl, iso-C17) + Glycerol  (cytosol)
   Genes: A15W_RS13765 or A15W_RS16255

30. Glycerol dehydrogenase, EC 1.1.1.6
   Glycerol + NAD+ → glycerone + H+ + NADH  (cytosol)
   Genes: (A15W_RS00390 or WP_000374004.1 or A15W_RS17170) or (A15W_RS00390 or A15W_RS17170 or WP_000374004.1)

31. Glycerol Kinase, EC 2.7.1.30
   ATP + Glycerol → ADP + Glycerol 3-phosphate + H+  (cytosol)
   Genes: WP_000136804.1 or WP_001545844.1 or A15W_RS00495

32. glycerol-3-phosphate acyltransferase (C12:0), EC 2.3.1.15
   Dodecanoyl-ACP (n-C12:0ACP) + Glycerol 3-phosphate → 1-acyl-sn-glycerol 3-phosphate(2-) + acyl carrier protein  (cytosol)
   Genes: (WP_001272796.1 or A15W_RS22695) or (A15W_RS14900 and A15W_RS05160)

33. 1-tetradecanoyl-sn-glycerol 3-phosphate O-acyltransferase (n-C12:0), EC 2.3.1.51
   1-acyl-sn-glycerol 3-phosphate(2-) + Dodecanoyl-ACP (n-C12:0ACP) → acyl carrier protein + 1,2-didodecanoyl-sn-glycerol 3-phosphate  (cytosol)
   Genes: A15W_RS05400 or WP_000965712.1

34. CDP-diacylglycerol synthetase (n-C12:0), EC 2.7.7.41
   CTP + H+ + 1,2-didodecanoyl-sn-glycerol 3-phosphate → CDP-1,2-didodecanoylglycerol + Diphosphate  (cytosol)
   Genes: A15W_RS19645 or WP_000922441.1

35. CDP-Diacylglycerol pyrophostatase (n-C12:0), EC 3.6.1.26
   CDP-1,2-didodecanoylglycerol + H2O → CMP + 2 H+ + 1,2-didodecanoyl-sn-glycerol 3-phosphate  (cytosol)
   Genes: WP_001296622.1 or A15W_RS00535

36. Phosphatidylglycerol synthase (n-C12:0), EC 2.7.8.5
   CDP-1,2-didodecanoylglycerol + Glycerol 3-phosphate → CMP + H+ + Phosphatidylglycerophosphate (didodecanoyl, n-C12:0)  (cytosol)
   Genes: A15W_RS11155 or WP_001160187.1

37. phosphatidylglycerol phosphate phosphatase (n-C14:0), EC 3.1.3.27
   H2O + Phosphatidylglycerophosphate (didodecanoyl, n-C12:0) → Phosphatidylglycerol (didodecanoyl, n-C12:0) + phosphate  (cytosol)
   Genes: (A15W_RS17975 or WP_000154050.1) or (A15W_RS13620 or WP_001256526.1)

38. Phosphatidylserine syntase (n-C12:0), EC 2.7.8.8
   CDP-1,2-didodecanoylglycerol + L-serine → CMP + H+ + phosphatidylserine (didodecanoyl, n-C12:0)  (cytosol)
   Genes: A15W_RS07920

39. Phosphatidylserine decarboxylase (n-C12:0), EC 4.1.1.65
   H+ + phosphatidylserine (didodecanoyl, n-C12:0) → CO2 + phosphatidylethanolamine (didodecanoyl, n-C12:0)  (cytosol)
   Genes: A15W_RS21950

40. Lysophospholipase L1 (2-acylglycerophosphotidate, n-C12:0), EC 3.1.1.5
   1-acyl-sn-glycerol 3-phosphate(2-) + H2O → laurate + Glycerol 3-phosphate + H+  (cytosol)
   Genes: WP_000487669.1 or A15W_RS01110

41. glycerol-3-phosphate acyltransferase (C14:0), EC 2.3.1.15
   Glycerol 3-phosphate + Myristoyl-ACP (n-C14:0ACP) → 1-tetradecanoyl-sn-glycerol 3-phosphate + acyl carrier protein  (cytosol)
   Genes: (WP_001272796.1 or A15W_RS22695) or (A15W_RS14900 and A15W_RS05160)

42. 1-tetradecanoyl-sn-glycerol 3-phosphate O-acyltransferase (n-C14:0), EC 2.3.1.51
   1-tetradecanoyl-sn-glycerol 3-phosphate + Myristoyl-ACP (n-C14:0ACP) → acyl carrier protein + 1,2-ditetradecanoyl-sn-glycerol 3-phosphate  (cytosol)
   Genes: WP_000965712.1 or A15W_RS05400

43. Lysophospholipase L1 (2-acylglycerophosphotidate, n-C14:0), EC 3.1.1.5
   1-tetradecanoyl-sn-glycerol 3-phosphate + H2O → Glycerol 3-phosphate + H+ + tetradecanoate (n-C14:0)  (cytosol)
   Genes: A15W_RS01110 or WP_000487669.1

44. glycerol-3-phosphate acyltransferase (C14:1), EC 2.3.1.15
   Glycerol 3-phosphate + cis-tetradec-7-enoyl-[acyl-carrier protein] (n-C14:1) → 1-tetradec-7-enoyl-sn-glycerol 3-phosphate + acyl carrier protein  (cytosol)
   Genes: (WP_001272796.1 or A15W_RS22695) or (A15W_RS14900 and A15W_RS05160)

45. 1-tetradec-7-enoyl-sn-glycerol 3-phosphate O-acyltransferase (n-C14:1), EC 2.3.1.51
   1-tetradec-7-enoyl-sn-glycerol 3-phosphate + cis-tetradec-7-enoyl-[acyl-carrier protein] (n-C14:1) → acyl carrier protein + 1,2-ditetradec-7-enoyl-sn-glycerol 3-phosphate  (cytosol)
   Genes: A15W_RS05400 or WP_000965712.1

46. CDP-diacylglycerol synthetase (n-C14:1), EC 2.7.7.41
   CTP + H+ + 1,2-ditetradec-7-enoyl-sn-glycerol 3-phosphate → CDP-1,2-ditetradec-7-enoylglycerol + Diphosphate  (cytosol)
   Genes: A15W_RS19645 or WP_000922441.1

47. CDP-Diacylglycerol pyrophostatase (n-C14:1), EC 3.6.1.26
   CDP-1,2-ditetradec-7-enoylglycerol + H2O → CMP + 2 H+ + 1,2-ditetradec-7-enoyl-sn-glycerol 3-phosphate  (cytosol)
   Genes: A15W_RS00535 or WP_001296622.1

48. Phosphatidylglycerol synthase (n-C14:1), EC 2.7.8.5
   CDP-1,2-ditetradec-7-enoylglycerol + Glycerol 3-phosphate → CMP + H+ + Phosphatidylglycerophosphate (ditetradec-7-enoyl, n-C14:1)  (cytosol)
   Genes: A15W_RS11155 or WP_001160187.1

49. phosphatidylglycerol phosphate phosphatase (n-C14:1), EC 3.1.3.27
   H2O + Phosphatidylglycerophosphate (ditetradec-7-enoyl, n-C14:1) → Phosphatidylglycerol (ditetradec-7-enoyl, n-C14:1) + phosphate  (cytosol)
   Genes: (WP_000154050.1 or A15W_RS17975) or (WP_001256526.1 or A15W_RS13620)

50. Phosphatidylserine syntase (n-C14:1), EC 2.7.8.8
   CDP-1,2-ditetradec-7-enoylglycerol + L-serine → CMP + H+ + phosphatidylserine (ditetradec-7-enoyl, n-C14:1)  (cytosol)
   Genes: A15W_RS07920

51. Phosphatidylserine decarboxylase (n-C14:1), EC 4.1.1.65
   H+ + phosphatidylserine (ditetradec-7-enoyl, n-C14:1) → CO2 + phosphatidylethanolamine (ditetradec-7-enoyl, n-C14:1)  (cytosol)
   Genes: A15W_RS21950

52. Lysophospholipase L1 (2-acylglycerophosphotidate, n-C14:1), EC 3.1.1.5
   1-tetradec-7-enoyl-sn-glycerol 3-phosphate + H2O → Glycerol 3-phosphate + H+ + tetradecenoate (n-C14:1)  (cytosol)
   Genes: A15W_RS01110 or WP_000487669.1

53. glycerol-3-phosphate acyltransferase (C16:0), EC 2.3.1.15
   Glycerol 3-phosphate + Palmitoyl-ACP (n-C16:0ACP) → 1-hexadecanoyl-sn-glycerol 3-phosphate + acyl carrier protein  (cytosol)
   Genes: (A15W_RS22695 or WP_001272796.1) or (A15W_RS14900 and A15W_RS05160)

54. palmitoyl-1-acylglycerol-3-phosphate O-acyltransferase, EC 2.3.1.51
   1-hexadecanoyl-sn-glycerol 3-phosphate + Palmitoyl-CoA (n-C16:0CoA) → CoA + 1,2-dihexadecanoyl-sn-glycerol 3-phosphate  (cytosol)
   Genes: A15W_RS05400 or WP_000965712.1

55. CDP-diacylglycerol synthetase (n-C16:0), EC 2.7.7.41
   CTP + H+ + 1,2-dihexadecanoyl-sn-glycerol 3-phosphate → CDP-1,2-dihexadecanoylglycerol + Diphosphate  (cytosol)
   Genes: A15W_RS19645 or WP_000922441.1

56. CDP-Diacylglycerol pyrophostatase (n-C16:0), EC 3.6.1.26
   CDP-1,2-dihexadecanoylglycerol + H2O → CMP + 2 H+ + 1,2-dihexadecanoyl-sn-glycerol 3-phosphate  (cytosol)
   Genes: A15W_RS00535 or WP_001296622.1

57. Phosphatidylglycerol synthase (n-C16:0), EC 2.7.8.5
   CDP-1,2-dihexadecanoylglycerol + Glycerol 3-phosphate → CMP + H+ + Phosphatidylglycerophosphate (dihexadecanoyl, n-C16:0)  (cytosol)
   Genes: A15W_RS11155 or WP_001160187.1

58. phosphatidylglycerol phosphate phosphatase (n-C16:0), EC 3.1.3.27
   H2O + Phosphatidylglycerophosphate (dihexadecanoyl, n-C16:0) → Phosphatidylglycerol (dihexadecanoyl, n-C16:0) + phosphate  (cytosol)
   Genes: (WP_000154050.1 or A15W_RS17975) or (WP_001256526.1 or A15W_RS13620)

59. Phosphatidylserine syntase (n-C16:0), EC 2.7.8.8
   CDP-1,2-dihexadecanoylglycerol + L-serine → CMP + H+ + phosphatidylserine (dihexadecanoyl, n-C16:0)  (cytosol)
   Genes: A15W_RS07920

60. Phosphatidylserine decarboxylase (n-C16:0), EC 4.1.1.65
   H+ + phosphatidylserine (dihexadecanoyl, n-C16:0) → CO2 + phosphatidylethanolamine (dihexadecanoyl, n-C16:0)  (cytosol)
   Genes: A15W_RS21950

61. 1-hexadecanoyl-sn-glycerol 3-phosphate O-acyltransferase (n-C16:0), EC 2.3.1.51
   1-hexadecanoyl-sn-glycerol 3-phosphate + Palmitoyl-ACP (n-C16:0ACP) → acyl carrier protein + 1,2-dihexadecanoyl-sn-glycerol 3-phosphate  (cytosol)
   Genes: WP_000965712.1 or A15W_RS05400

62. Lysophospholipase L1 (2-acylglycerophosphotidate, n-C16:0), EC 3.1.1.5
   1-hexadecanoyl-sn-glycerol 3-phosphate + H2O → Glycerol 3-phosphate + H+ + Hexadecanoate (n-C16:0)  (cytosol)
   Genes: A15W_RS01110 or WP_000487669.1

63. glycerol-3-phosphate acyltransferase (C16:1), EC 2.3.1.15
   Glycerol 3-phosphate + cis-hexadec-9-enoyl-[acyl-carrier protein] (n-C16:1) → 1-hexadec-9-enoyl-sn-glycerol 3-phosphate + acyl carrier protein  (cytosol)
   Genes: (A15W_RS22695 or WP_001272796.1) or (A15W_RS05160 and A15W_RS14900)

64. 1-hexadec-7-enoyl-sn-glycerol 3-phosphate O-acyltransferase (n-C16:1), EC 2.3.1.51
   1-hexadec-9-enoyl-sn-glycerol 3-phosphate + cis-hexadec-9-enoyl-[acyl-carrier protein] (n-C16:1) → acyl carrier protein + 1,2-dihexadec-9-enoyl-sn-glycerol 3-phosphate  (cytosol)
   Genes: A15W_RS05400 or WP_000965712.1

65. CDP-diacylglycerol synthetase (n-C16:1), EC 2.7.7.41
   CTP + H+ + 1,2-dihexadec-9-enoyl-sn-glycerol 3-phosphate → CDP-1,2-dihexadec-9-enoylglycerol + Diphosphate  (cytosol)
   Genes: A15W_RS19645 or WP_000922441.1

66. CDP-Diacylglycerol pyrophostatase (n-C16:1), EC 3.6.1.26
   CDP-1,2-dihexadec-9-enoylglycerol + H2O → CMP + 2 H+ + 1,2-dihexadec-9-enoyl-sn-glycerol 3-phosphate  (cytosol)
   Genes: WP_001296622.1 or A15W_RS00535

67. Phosphatidylglycerol synthase (n-C16:1), EC 2.7.8.5
   CDP-1,2-dihexadec-9-enoylglycerol + Glycerol 3-phosphate → CMP + H+ + Phosphatidylglycerophosphate (dihexadec-9-enoyl, n-C16:1)  (cytosol)
   Genes: WP_001160187.1 or A15W_RS11155

68. phosphatidylglycerol phosphate phosphatase (n-C16:1), EC 3.1.3.27
   H2O + Phosphatidylglycerophosphate (dihexadec-9-enoyl, n-C16:1) → Phosphatidylglycerol (dihexadec-9-enoyl, n-C16:1) + phosphate  (cytosol)
   Genes: (WP_000154050.1 or A15W_RS17975) or (WP_001256526.1 or A15W_RS13620)

69. Phosphatidylserine syntase (n-C16:1), EC 2.7.8.8
   CDP-1,2-dihexadec-9-enoylglycerol + L-serine → CMP + H+ + phosphatidylserine (dihexadec-9-enoyl, n-C16:1)  (cytosol)
   Genes: A15W_RS07920

70. Phosphatidylserine decarboxylase (n-C16:1), EC 4.1.1.65
   H+ + phosphatidylserine (dihexadec-9-enoyl, n-C16:1) → CO2 + phosphatidylethanolamine (dihexadec-9enoyl, n-C16:1)  (cytosol)
   Genes: A15W_RS21950

71. Lysophospholipase L1 (2-acylglycerophosphotidate, n-C16:1), EC 3.1.1.5
   1-hexadec-9-enoyl-sn-glycerol 3-phosphate + H2O → Glycerol 3-phosphate + H+ + Hexadecenoate (n-C16:1)  (cytosol)
   Genes: WP_000487669.1 or A15W_RS01110

72. glycerol-3-phosphate acyltransferase (C18:0), EC 2.3.1.15
   Glycerol 3-phosphate + Octadecanoyl-ACP (n-C18:0ACP) → 1-octadecanoyl-sn-glycerol 3-phosphate + acyl carrier protein  (cytosol)
   Genes: (WP_001272796.1 or A15W_RS22695) or (A15W_RS05160 and A15W_RS14900)

73. stearoyl-1-acylglycerol-3-phosphate O-acyltransferase, EC 2.3.1.51
   1-octadecanoyl-sn-glycerol 3-phosphate + Stearoyl-CoA (n-C18:0CoA) → CoA + 1,2-dioctadecanoyl-sn-glycerol 3-phosphate  (cytosol)
   Genes: WP_000965712.1 or A15W_RS05400

74. CDP-diacylglycerol synthetase (n-C18:0), EC 2.7.7.41
   CTP + H+ + 1,2-dioctadecanoyl-sn-glycerol 3-phosphate → CDP-1,2-dioctadecanoylglycerol + Diphosphate  (cytosol)
   Genes: A15W_RS19645 or WP_000922441.1

75. CDP-Diacylglycerol pyrophostatase (n-C18:0), EC 3.6.1.26
   CDP-1,2-dioctadecanoylglycerol + H2O → CMP + 2 H+ + 1,2-dioctadecanoyl-sn-glycerol 3-phosphate  (cytosol)
   Genes: A15W_RS00535 or WP_001296622.1

76. Phosphatidylglycerol synthase (n-C18:0), EC 2.7.8.5
   CDP-1,2-dioctadecanoylglycerol + Glycerol 3-phosphate → CMP + H+ + Phosphatidylglycerophosphate (dioctadecanoyl, n-C18:0)  (cytosol)
   Genes: A15W_RS11155 or WP_001160187.1

77. phosphatidylglycerol phosphate phosphatase (n-C18:0), EC 3.1.3.27
   H2O + Phosphatidylglycerophosphate (dioctadecanoyl, n-C18:0) → Phosphatidylglycerol (dioctadecanoyl, n-C18:0) + phosphate  (cytosol)
   Genes: (A15W_RS17975 or WP_000154050.1) or (WP_001256526.1 or A15W_RS13620)

78. Phosphatidylserine syntase (n-C18:0), EC 2.7.8.8
   CDP-1,2-dioctadecanoylglycerol + L-serine → CMP + H+ + phosphatidylserine (dioctadecanoyl, n-C18:0)  (cytosol)
   Genes: A15W_RS07920

79. Phosphatidylserine decarboxylase (n-C18:0), EC 4.1.1.65
   H+ + phosphatidylserine (dioctadecanoyl, n-C18:0) → CO2 + phosphatidylethanolamine (dioctadecanoyl, n-C18:0)  (cytosol)
   Genes: A15W_RS21950

80. 1-octadecanoyl-sn-glycerol 3-phosphate O-acyltransferase (n-C18:0), EC 2.3.1.51
   1-octadecanoyl-sn-glycerol 3-phosphate + Octadecanoyl-ACP (n-C18:0ACP) → acyl carrier protein + 1,2-dioctadecanoyl-sn-glycerol 3-phosphate  (cytosol)
   Genes: A15W_RS05400 or WP_000965712.1

81. Lysophospholipase L1 (2-acylglycerophosphotidate, n-C18:0), EC 3.1.1.5
   1-octadecanoyl-sn-glycerol 3-phosphate + H2O → Glycerol 3-phosphate + H+ + octadecanoate (n-C18:0)  (cytosol)
   Genes: WP_000487669.1 or A15W_RS01110

82. glycerol-3-phosphate acyltransferase (C18:1), EC 2.3.1.15
   Glycerol 3-phosphate + cis-octadec-11-enoyl-[acyl-carrier protein] (n-C18:1) → 1-octadec-11-enoyl-sn-glycerol 3-phosphate + acyl carrier protein  (cytosol)
   Genes: (WP_001272796.1 or A15W_RS22695) or (A15W_RS14900 and A15W_RS05160)

83. 1-octadec-7-enoyl-sn-glycerol 3-phosphate O-acyltransferase (n-C18:1), EC 2.3.1.51
   1-octadec-11-enoyl-sn-glycerol 3-phosphate + cis-octadec-11-enoyl-[acyl-carrier protein] (n-C18:1) → acyl carrier protein + 1,2-dioctadec-11-enoyl-sn-glycerol 3-phosphate  (cytosol)
   Genes: A15W_RS05400 or WP_000965712.1

84. CDP-diacylglycerol synthetase (n-C18:1), EC 2.7.7.41
   CTP + H+ + 1,2-dioctadec-11-enoyl-sn-glycerol 3-phosphate → CDP-1,2-dioctadec-11-enoylglycerol + Diphosphate  (cytosol)
   Genes: WP_000922441.1 or A15W_RS19645

85. CDP-Diacylglycerol pyrophostatase (n-C18:1), EC 3.6.1.26
   CDP-1,2-dioctadec-11-enoylglycerol + H2O → CMP + 2 H+ + 1,2-dioctadec-11-enoyl-sn-glycerol 3-phosphate  (cytosol)
   Genes: WP_001296622.1 or A15W_RS00535

86. Phosphatidylglycerol synthase (n-C18:1), EC 2.7.8.5
   CDP-1,2-dioctadec-11-enoylglycerol + Glycerol 3-phosphate → CMP + H+ + Phosphatidylglycerophosphate (dioctadec-11-enoyl, n-C18:1)  (cytosol)
   Genes: WP_001160187.1 or A15W_RS11155

87. phosphatidylglycerol phosphate phosphatase (n-C18:1), EC 3.1.3.27
   H2O + Phosphatidylglycerophosphate (dioctadec-11-enoyl, n-C18:1) → Phosphatidylglycerol (dioctadec-11-enoyl, n-C18:1) + phosphate  (cytosol)
   Genes: (WP_000154050.1 or A15W_RS17975) or (WP_001256526.1 or A15W_RS13620)

88. Phosphatidylserine syntase (n-C18:1), EC 2.7.8.8
   CDP-1,2-dioctadec-11-enoylglycerol + L-serine → CMP + H+ + phosphatidylserine (dioctadec-11-enoyl, n-C18:1)  (cytosol)
   Genes: A15W_RS07920

89. Phosphatidylserine decarboxylase (n-C18:1), EC 4.1.1.65
   H+ + phosphatidylserine (dioctadec-11-enoyl, n-C18:1) → CO2 + phosphatidylethanolamine (dioctadec-11-enoyl, n-C18:1)  (cytosol)
   Genes: A15W_RS21950

90. Lysophospholipase L1 (2-acylglycerophosphotidate, n-C18:1), EC 3.1.1.5
   1-octadec-11-enoyl-sn-glycerol 3-phosphate + H2O → Glycerol 3-phosphate + H+ + octadecenoate (n-C18:1)  (cytosol)
   Genes: A15W_RS01110 or WP_000487669.1

91. anteisopentadecanoyl-glycerol-3-phosphate O-acyltransferase, EC 2.3.1.15
   fa4coa,Anteiso-C15:0 CoA Anteisopentadecanoyl-CoA + Glycerol 3-phosphate + H+ → 1-anteisopentadecanoyl-sn-glycerol 3-phosphate (12-methyl-tetradecanoyl, anteiso-C15) + CoA  (cytosol)
   Genes: (WP_001272796.1 or A15W_RS22695) or (A15W_RS14900 and A15W_RS05160)

92. anteisopentadecanoyl-1-acylglycerol-3-phosphate O-acyltransferase, EC 2.3.1.51
   1-anteisopentadecanoyl-sn-glycerol 3-phosphate (12-methyl-tetradecanoyl, anteiso-C15) + fa4coa,Anteiso-C15:0 CoA Anteisopentadecanoyl-CoA → CoA + H+ + 1,2-dianteisopentadecanoyl-sn-glycerol 3-phosphate (12-methyl-tetradecanoyl, anteiso-C15)  (cytosol)
   Genes: WP_000965712.1 or A15W_RS05400

93. anteisopentadecanoyl-phosphatidate cytidylyltransferase, EC 2.7.7.41
   CTP + H+ + 1,2-dianteisopentadecanoyl-sn-glycerol 3-phosphate (12-methyl-tetradecanoyl, anteiso-C15) → CDP-1,2-dianteisopentadecanoylglycerol (12-methyl-tetradecanoyl, anteiso-C15) + Diphosphate  (cytosol)
   Genes: WP_000922441.1 or A15W_RS19645

94. anteisopentadecanoyl-CDPdiacylglycerolsn-glycerol-3-phosphate 3-phosphatidyltransferase, EC 2.7.8.5
   CDP-1,2-dianteisopentadecanoylglycerol (12-methyl-tetradecanoyl, anteiso-C15) + Glycerol 3-phosphate → CMP + H+ + Phosphatidylglycerophosphate (12-methyl-tetradecanoyl, anteiso-C15)  (cytosol)
   Genes: A15W_RS11155 or WP_001160187.1

95. anteisopentadecanoyl-Phosphatidylglycerophosphate phosphohydrolase, EC 3.1.3.27
   H2O + Phosphatidylglycerophosphate (12-methyl-tetradecanoyl, anteiso-C15) → Phosphatidylglycerol (12-methyl-tetradecanoyl, anteiso-C15) + phosphate  (cytosol)
   Genes: (WP_000154050.1 or A15W_RS17975) or (A15W_RS13620 or WP_001256526.1)

96. anteisopentadecanoyl-CDPdiacylglycerol-serine O-phosphatidyltransferase, EC 2.7.8.8
   CDP-1,2-dianteisopentadecanoylglycerol (12-methyl-tetradecanoyl, anteiso-C15) + L-serine → CMP + H+ + Phosphatidylserine (12-methyl-tetradecanoyl, anteiso-C15)  (cytosol)
   Genes: A15W_RS07920

97. anteisopentadecanoyl-phosphatidylserine decarboxylase, EC 4.1.1.65
   H+ + Phosphatidylserine (12-methyl-tetradecanoyl, anteiso-C15) → CO2 + Phosphatidylethanolamine (12-methyl-tetradecanoyl, anteiso-C15)  (cytosol)
   Genes: A15W_RS21950

98. anteisoheptadecanoyl-glycerol-3-phosphate O-acyltransferase, EC 2.3.1.15
   fa12coa,Anteiso-C17:0 CoA Anteisoheptadecanoyl-CoA + Glycerol 3-phosphate → 1-anteisoheptadecanoyl-sn-glycerol 3-phosphate (14-methyl-hexadecanoyl, anteiso-C17) + CoA  (cytosol)
   Genes: (A15W_RS22695 or WP_001272796.1) or (A15W_RS05160 and A15W_RS14900)

99. anteisoheptadecanoyl-1-acylglycerol-3-phosphate O-acyltransferase, EC 2.3.1.51
   1-anteisoheptadecanoyl-sn-glycerol 3-phosphate (14-methyl-hexadecanoyl, anteiso-C17) + fa12coa,Anteiso-C17:0 CoA Anteisoheptadecanoyl-CoA → CoA + 1,2-dianteisoheptadecanoyl-sn-glycerol 3-phosphate (14-methyl-hexadecanoyl, anteiso-C17)  (cytosol)
   Genes: WP_000965712.1 or A15W_RS05400

100. anteisoheptadecanoyl-phosphatidate cytidylyltransferase, EC 2.7.7.41
   CTP + H+ + 1,2-dianteisoheptadecanoyl-sn-glycerol 3-phosphate (14-methyl-hexadecanoyl, anteiso-C17) → CDP-1,2-dianteisoheptadecanoylglycerol (14-methyl-hexadecanoyl, anteiso-C17) + Diphosphate  (cytosol)
   Genes: WP_000922441.1 or A15W_RS19645

101. anteisoheptadecanoyl-CDPdiacylglycerolsn-glycerol-3-phosphate 3-phosphatidyltransferase, EC 2.7.8.5
   CDP-1,2-dianteisoheptadecanoylglycerol (14-methyl-hexadecanoyl, anteiso-C17) + Glycerol 3-phosphate → CMP + H+ + Phosphatidylglycerophosphate (14-methyl-hexadecanoyl, anteiso-C17)  (cytosol)
   Genes: A15W_RS11155 or WP_001160187.1

102. anteisoheptadecanoyl-Phosphatidylglycerophosphate phosphohydrolase, EC 3.1.3.27
   H2O + Phosphatidylglycerophosphate (14-methyl-hexadecanoyl, anteiso-C17) → Phosphatidylglycerol (14-methyl-hexadecanoyl, anteiso-C17) + phosphate  (cytosol)
   Genes: (A15W_RS17975 or WP_000154050.1) or (WP_001256526.1 or A15W_RS13620)

103. anteisoheptadecanoyl-CDPdiacylglycerol-serine O-phosphatidyltransferase, EC 2.7.8.8
   CDP-1,2-dianteisoheptadecanoylglycerol (14-methyl-hexadecanoyl, anteiso-C17) + L-serine → CMP + H+ + Phosphatidylserine (14-methyl-hexadecanoyl, anteiso-C17)  (cytosol)
   Genes: A15W_RS07920

104. anteisoheptadecanoyl-phosphatidylserine decarboxylase, EC 4.1.1.65
   H+ + Phosphatidylserine (14-methyl-hexadecanoyl, anteiso-C17) → CO2 + Phosphatidylethanolamine (14-methyl-hexadecanoyl, anteiso-C17)  (cytosol)
   Genes: A15W_RS21950